One subsystem of SRR9222363.asm1 (Gibbons-Lab/2021_microbiome_course_data), a genome-scale metabolic model of an organism or community that the file does not name: 120 reactions and 105 genes.
The model file names no subsystems; reactions are grouped by the subsystem or pathway that their identifiers have in BiGG, VMH, KEGG or MetaCyc, so a group may be only a fragment of its pathway.

1. 4-amino-4-deoxychorismate synthase, EC 2.6.1.85
   Chorismate + L-Glutamine → 4-amino-4-deoxychorismate + L-Glutamate  (cytosol)
   Genes: k141_106_166 or k141_106_167 or k141_84_61 or (k141_106_166 and k141_106_167)

2. 4-aminobenzoate synthase, EC 4.1.3.38
   4-amino-4-deoxychorismate → 4-Aminobenzoate + H+ + Pyruvate  (cytosol)
   Genes: k141_106_167 or k141_84_61

3. Dihydropteroate synthase, EC 2.5.1.15
   4-Aminobenzoate + 6-hydroxymethyl-dihydropterin pyrophosphate → Dihydropteroate + Diphosphate  (cytosol)
   Genes: k141_139_83

4. Dihydrofolate synthase, EC 6.3.2.12, 6.3.2.17
   ATP + Dihydropteroate + L-Glutamate → ADP + 7,8-Dihydrofolate + H+ + Phosphate  (cytosol)
   Genes: k141_144_258

5. Dihydrofolate reductase, EC 1.5.1.3
   7,8-Dihydrofolate + H+ + NADPH ⇌ NADP+ + 5,6,7,8-Tetrahydrofolate  (cytosol)
   Genes: k141_139_83 or k141_86_17 or k141_86_18 or k141_89_114

6. 1-deoxy-D-xylulose 5-phosphate synthase, EC 2.2.1.7
   Glyceraldehyde 3-phosphate + H+ + Pyruvate → CO2 + 1-deoxy-D-xylulose 5-phosphate  (cytosol)
   Genes: k141_58_2

7. 1-deoxy-D-xylulose reductoisomerase, EC 1.1.1.267
   1-deoxy-D-xylulose 5-phosphate + H+ + NADPH → 2-C-methyl-D-erythritol 4-phosphate + NADP+  (cytosol)
   Genes: k141_173_78

8. 2-C-methyl-D-erythritol 4-phosphate cytidylyltransferase, EC 2.7.7.60
   2-C-methyl-D-erythritol 4-phosphate + CTP + H+ → 4-(cytidine 5'-diphospho)-2-C-methyl-D-erythritol + Diphosphate  (cytosol)
   Genes: k141_138_11 or k141_67_24

9. 4-(cytidine 5'-diphospho)-2-C-methyl-D-erythritol kinase, EC 2.7.1.148
   4-(cytidine 5'-diphospho)-2-C-methyl-D-erythritol + ATP → 2-phospho-4-(cytidine 5'-diphospho)-2-C-methyl-D-erythritol + ADP + H+  (cytosol)
   Genes: k141_144_254

10. 2-C-methyl-D-erythritol 2,4-cyclodiphosphate synthase, EC 4.6.1.12
   2-phospho-4-(cytidine 5'-diphospho)-2-C-methyl-D-erythritol → 2-C-methyl-D-erythritol 2,4-cyclodiphosphate + CMP  (cytosol)
   Genes: k141_138_11

11. 2C-methyl-D-erythritol 2,4 cyclodiphosphate dehydratase
   2-C-methyl-D-erythritol 2,4-cyclodiphosphate + NADH → 1-hydroxy-2-methyl-2-(E)-butenyl 4-diphosphate + H2O + NAD+  (cytosol)
   Genes: k141_8_117

12. 1-hydroxy-2-methyl-2-(E)-butenyl 4-diphosphate reductase (dmpp), EC 1.17.1.2
   1-hydroxy-2-methyl-2-(E)-butenyl 4-diphosphate + H+ + NADH → Dimethylallyl diphosphate + H2O + NAD+  (cytosol)
   Genes: k141_138_105 or k141_86_10

13. Dimethylallyltranstransferase, EC 2.5.1.1
   Dimethylallyl diphosphate + Isopentenyl diphosphate → Geranyl diphosphate + Diphosphate  (cytosol)
   Genes: k141_86_6 or k141_8_210

14. Geranyltranstransferase, EC 2.5.1.10
   Geranyl diphosphate + Isopentenyl diphosphate → Farnesyl diphosphate + Diphosphate  (cytosol)
   Genes: k141_55_11 or k141_86_6 or k141_8_210

15. Octaprenyl pyrophosphate synthase, EC 2.5.1.90
   Farnesyl diphosphate + 5 Isopentenyl diphosphate → All-trans-Octaprenyl diphosphate + 5 Diphosphate  (cytosol)
   Genes: k141_8_210

16. 1,4-dihydroxy-2-naphthoate octaprenyltransferase, EC 2.5.1.74
   1,4-Dihydroxy-2-naphthoate + H+ + All-trans-Octaprenyl diphosphate → 2-Demethylmenaquinol 8 + CO2 + Diphosphate  (cytosol)
   Genes: k141_81_96

17. S-adenosylmethione:2-demthylmenaquinole methyltransferase (menaquinone 8), EC 2.1.1.163
   2-Demethylmenaquinol 8 + S-Adenosyl-L-methionine → S-Adenosyl-L-homocysteine + H+ + Menaquinol 8  (cytosol)
   Genes: k141_164_91

18. Undecaprenyl diphosphate synthase, EC 2.5.1.31
   Farnesyl diphosphate + 8 Isopentenyl diphosphate + H+ → 8 Diphosphate + Undecaprenyl diphosphate  (cytosol)
   Genes: k141_55_11 or (k141_55_11 and k141_8_210)

19. 1-hydroxy-2-methyl-2-(E)-butenyl 4-diphosphate reductase (ipdp), EC 1.17.1.2
   1-hydroxy-2-methyl-2-(E)-butenyl 4-diphosphate + H+ + NADH → H2O + Isopentenyl diphosphate + NAD+  (cytosol)
   Genes: k141_138_105 or k141_86_10

20. Pyridoxine 5'-phosphate synthase
   1-deoxy-D-xylulose 5-phosphate + NAD+ + O-Phospho-4-hydroxy-L-threonine → CO2 + 2 H2O + H+ + NADH + Pyridoxine 5'-phosphate + Phosphate  (cytosol)
   Genes: k141_81_90 or (k141_164_170 and k141_81_90)

21. Pyridoxine 5'-phosphate oxidase (anaerboic
   NAD+ + Pyridoxine 5'-phosphate → H+ + NADH + Pyridoxal 5'-phosphate  (cytosol)

22. D-alanine transaminase
   D-Alanine + Pyridoxal 5'-phosphate → Pyridoxamine 5'-phosphate + Pyruvate  (cytosol)
   Genes: k141_8_12

23. Hypothetical enyme, EC 3.1.3.74
   H2O + Pyridoxamine 5'-phosphate → Phosphate + Pyridoxamine  (cytosol)

24. Pyridoxamine kinase, EC 2.7.1.35
   ATP + Pyridoxamine → ADP + H+ + Pyridoxamine 5'-phosphate  (cytosol)
   Genes: k141_49_43

25. Alanine transaminase
   L-Alanine + Pyridoxal 5'-phosphate → Pyridoxamine 5'-phosphate + Pyruvate  (cytosol)
   Genes: k141_8_12

26. Pyridoxal 5-phosphate phosphatase, EC 3.1.3.74
   H2O + Pyridoxal 5'-phosphate → Phosphate + Pyridoxal  (cytosol)
   Genes: k141_144_38 or k141_84_106

27. Pyridoxal 5-phosphate synthase, EC 4.3.3.6
   Glyceraldehyde 3-phosphate + L-Glutamine + D-Ribulose 5-phosphate ⇌ L-Glutamate + 3 H2O + H+ + Phosphate + Pyridoxal 5'-phosphate  (cytosol)

28. Glutamyl-tRNA synthetase, EC 6.1.1.17, 6.1.1.24
   ATP + L-Glutamate + TRNA (Glu) → AMP + L-Glutamyl-tRNA(Glu) + Diphosphate  (cytosol)
   Genes: k141_49_8 or k141_4_20

29. Glutamyl-tRNA reductase, EC 1.2.1.70
   L-Glutamyl-tRNA(Glu) + H+ + NADPH → L-Glutamate 1-semialdehyde + NADP+ + TRNA (Glu)  (cytosol)

30. Glutamate-1-semialdehyde aminotransferase, EC 5.4.3.8
   L-Glutamate 1-semialdehyde ⇌ 5-Amino-4-oxopentanoate  (cytosol)

31. Porphobilinogen synthase, EC 4.2.1.24
   2 5-Amino-4-oxopentanoate → 2 H2O + H+ + Porphobilinogen  (cytosol)

32. O-Phospho-4-hydroxy-L-threonine:2-oxoglutarate aminotransferase, EC 2.6.1.52
   L-Glutamate + 2-Oxo-3-hydroxy-4-phosphobutanoate ⇌ 2-Oxoglutarate + O-Phospho-4-hydroxy-L-threonine  (cytosol)
   Genes: k141_25_18 or k141_57_34

33. 2-oxoglutarate decarboxylase, EC 4.1.1.71
   2-Oxoglutarate + H+ + Thiamine diphosphate → CO2 + Succinate semialdehyde-thiamin diphosphate anion  (cytosol)
   Genes: k141_84_21

34. 2-succinyl-6-hydroxy-2,4-cyclohexadiene 1-carboxylate synthase
   Isochorismate + Succinate semialdehyde-thiamin diphosphate anion → 2-Succinyl-6-hydroxy-2,4-cyclohexadiene-1-carboxylate + Pyruvate + Thiamine diphosphate  (cytosol)
   Genes: k141_84_21

35. O-succinylbenzoate-CoA synthase, EC 4.2.1.113
   2-Succinyl-6-hydroxy-2,4-cyclohexadiene-1-carboxylate → H2O + O-Succinylbenzoate  (cytosol)

36. O-succinylbenzoate-CoA ligase, EC 6.2.1.26
   ATP + CoA + O-Succinylbenzoate → AMP + Diphosphate + O-Succinylbenzoyl-CoA  (cytosol)
   Genes: k141_56_94 or k141_84_181

37. 1,4-dihydroxy-2-napthoyl-CoA synthase
   H+ + O-Succinylbenzoyl-CoA → 1,4-dihydroxy-2-napthoyl-CoA + H2O  (cytosol)
   Genes: k141_84_20

38. 1,4-dihydroxy-2-napthoyl-CoA thioesterase
   1,4-dihydroxy-2-napthoyl-CoA + H2O → CoA + 1,4-Dihydroxy-2-naphthoate + H+  (cytosol)
   Genes: k141_144_38

39. Naphthoate synthase, EC 4.1.3.36
   O-Succinylbenzoyl-CoA → CoA + 1,4-Dihydroxy-2-naphthoate  (cytosol)
   Genes: k141_84_20

40. Thiamin pyrophosphatase, EC 3.6.1.-, 3.6.1.15
   H2O + Thiamine diphosphate → H+ + Phosphate + Thiamin monophosphate  (cytosol)
   Genes: k141_61_4

41. Thiamine-phosphate kinase, EC 2.7.4.16
   ATP + Thiamin monophosphate → ADP + Thiamine diphosphate  (cytosol)
   Genes: k141_58_9

42. 2-succinyl-5-enolpyruvyl-6-hydroxy-3-cyclohexene-1-carboxylate synthase, EC 2.2.1.9
   2-Oxoglutarate + H+ + Isochorismate → 2-succinyl-5-enolpyruvyl-6-hydroxy-3-cyclohexene-1-carboxylate + CO2  (cytosol)
   Genes: k141_84_21

43. 2-succinyl-6-hydroxy-2,4-cyclohexadiene 1-carboxylate synthase, EC 4.2.99.20
   2-succinyl-5-enolpyruvyl-6-hydroxy-3-cyclohexene-1-carboxylate → 2-Succinyl-6-hydroxy-2,4-cyclohexadiene-1-carboxylate + Pyruvate  (cytosol)
   Genes: k141_84_21

44. 4-Hydroxy-L-threonine synthase, EC 4.2.3.1
   H2O + O-Phospho-4-hydroxy-L-threonine → 4-Hydroxy-L-threonine + Phosphate  (cytosol)
   Genes: k141_81_116

45. Pyridoxine 5-phosphate phosphatase, EC 3.1.3.74
   H2O + Pyridoxine 5'-phosphate → Phosphate + Pyridoxine  (cytosol)
   Genes: k141_144_38

46. Pyridoxine kinase, EC 2.7.1.35
   ATP + Pyridoxine → ADP + H+ + Pyridoxine 5'-phosphate  (cytosol)
   Genes: k141_49_43

47. Thiazole phosphate synthesis
   ATP + L-Cysteine + 1-deoxy-D-xylulose 5-phosphate + L-Tyrosine → 4-Hydroxy-benzyl alcohol + 4-Methyl-5-(2-phosphoethyl)-thiazole + L-Alanine + AMP + CO2 + H2O + H+ + Diphosphate  (cytosol)
   Genes: k141_106_143 or k141_156_5 or k141_25_33 or k141_3_87 or k141_81_94 or (k141_106_143 and k141_3_87) or (k141_156_5 and k141_3_87) or (k141_25_33 and k141_3_87)

48. Thiamine-phosphate diphosphorylase, EC 2.5.1.3
   2-Methyl-4-amino-5-hydroxymethylpyrimidine diphosphate + 4-Methyl-5-(2-phosphoethyl)-thiazole + H+ → Diphosphate + Thiamin monophosphate  (cytosol)
   Genes: k141_89_256 or k141_89_258

49. 8-amino-7-oxononanoate synthase, EC 2.3.1.47
   L-Alanine + H+ + Pimeloyl-CoA ⇌ 8-Amino-7-oxononanoate + CO2 + CoA  (cytosol)
   Genes: k141_173_84 or k141_49_55 or k141_89_44

50. Adenosylmethionine-8-amino-7-oxononanoate transaminase, EC 2.6.1.62
   8-Amino-7-oxononanoate + S-Adenosyl-L-methionine ⇌ S-Adenosyl-4-methylthio-2-oxobutanoate + 7,8-Diaminononanoate  (cytosol)
   Genes: k141_173_85

51. Dethiobiotin synthase, EC 6.3.3.3
   ATP + CO2 + 7,8-Diaminononanoate → ADP + Dethiobiotin + 3 H+ + Phosphate  (cytosol)
   Genes: k141_173_81

52. Biotin synthase (ala-L producing)
   L-Cysteine + Dethiobiotin ⇌ L-Alanine + Biotin + 2 H+  (cytosol)
   Genes: k141_173_86

53. Biotin synthase, EC 2.8.1.6
   Dethiobiotin + 2 Sulfur ⇌ Biotin + Hydrogen sulfide  (cytosol)
   Genes: k141_173_86

54. Biotin synthase, EC 2.8.1.6
   S-Adenosyl-L-methionine + Dethiobiotin + Sulfur → Biotin + 5'-Deoxyadenosine + H+ + L-Methionine  (cytosol)
   Genes: k141_173_86

55. 5'-deoxyadenosine nuclosidase
   5'-Deoxyadenosine + H2O → 5'-deoxyribose + Adenine  (cytosol)

56. DTBTST
   2 S-Adenosyl-L-methionine + Dethiobiotin + Sulfur → Biotin + 2 5'-Deoxyadenosine + 2 L-Methionine  (cytosol)
   Genes: k141_173_86

57. Adenosyl cobinamide kinase, EC 2.7.1.156
   Adenosyl cobinamide + ATP → Adenosyl cobinamide phosphate + ADP + H+  (cytosol)
   Genes: k141_56_117

58. S-adenosylmethione:2-demethylmenaquinone methyltransferase
   2-Demethylmenaquinone 8 + S-Adenosyl-L-methionine → S-Adenosyl-L-homocysteine + H+ + Menaquinone 8  (cytosol)
   Genes: k141_164_91

59. L-aspartate oxidase
   L-Aspartate + Menaquinone 8 → H+ + Iminoaspartate + Menaquinol 8  (cytosol)
   Genes: k141_25_126

60. Quinolinate synthase, EC 2.5.1.72
   Dihydroxyacetone phosphate + Iminoaspartate → 2 H2O + Phosphate + Quinolinate  (cytosol)
   Genes: k141_61_6

61. Nicotinate-nucleotide diphosphorylase (carboxylating), EC 2.4.2.19
   2 H+ + 5-Phospho-alpha-D-ribose 1-diphosphate + Quinolinate → CO2 + Nicotinate D-ribonucleotide + Diphosphate  (cytosol)
   Genes: k141_80_214

62. 4-amino-2-methyl-5-phosphomethylpyrimidine synthetase
   5-amino-1-(5-phospho-D-ribosyl)imidazole + H2O + NAD+ → 4-Amino-2-methyl-5-phosphomethylpyrimidine + 2 Formate + 3 H+ + NADH  (cytosol)
   Genes: k141_89_259

63. Phosphomethylpyrimidine kinase, EC 2.7.4.7
   4-Amino-2-methyl-5-phosphomethylpyrimidine + ATP → 2-Methyl-4-amino-5-hydroxymethylpyrimidine diphosphate + ADP  (cytosol)
   Genes: k141_49_43 or k141_89_256

64. Aspartate 1-decarboxylase, EC 4.1.1.11, 4.1.1.15
   L-Aspartate + H+ → Beta-Alanine + CO2  (cytosol)
   Genes: k141_8_222 or k141_96_11

65. Pantothenate synthase, EC 6.3.2.1
   Beta-Alanine + ATP + (R)-Pantoate → AMP + H+ + (R)-Pantothenate + Diphosphate  (cytosol)
   Genes: k141_96_10

66. Pantothenate kinase, EC 2.7.1.33
   ATP + (R)-Pantothenate → D-4'-Phosphopantothenate + ADP + H+  (cytosol)
   Genes: k141_164_162 or k141_89_165

67. Phosphopantothenate-cysteine ligase, EC 6.3.2.5
   D-4'-Phosphopantothenate + CTP + L-Cysteine → N-((R)-4-Phosphopantothenoyl)-L-cysteine + CMP + H+ + Diphosphate  (cytosol)
   Genes: k141_144_242

68. Phosphopantothenoylcysteine decarboxylase, EC 4.1.1.36
   N-((R)-4-Phosphopantothenoyl)-L-cysteine + H+ → CO2 + Pantetheine 4'-phosphate  (cytosol)
   Genes: k141_144_242

69. Pantetheine-phosphate adenylyltransferase, EC 2.7.7.3
   ATP + H+ + Pantetheine 4'-phosphate → Dephospho-CoA + Diphosphate  (cytosol)
   Genes: k141_56_65

70. Dephospho-CoA kinase, EC 2.7.1.24
   ATP + Dephospho-CoA → ADP + CoA + H+  (cytosol)
   Genes: k141_89_39

71. L-aspartate oxidase
   L-Aspartate + Ubiquinone-8 → H+ + Iminoaspartate + Ubiquinol-8  (cytosol)
   Genes: k141_25_126

72. L-aspartate oxidase, EC 1.5.99
   L-Aspartate + Fumarate → H+ + Iminoaspartate + Succinate  (cytosol)
   Genes: k141_25_126

73. L-aspartate oxidase, EC 1.4.3.16
   L-Aspartate + O2 → Hydrogen peroxide + H+ + Iminoaspartate  (cytosol)
   Genes: k141_25_126

74. 6-carboxyhexanoate-CoA ligase, EC 6.2.1.14
   ATP + CoA + Pimelate → AMP + Pimeloyl-CoA + Diphosphate  (cytosol)

75. 3,4-Dihydroxy-2-butanone-4-phosphate synthase, EC 4.1.99.12
   D-Ribulose 5-phosphate → 3,4-dihydroxy-2-butanone 4-phosphate + Formate  (cytosol)
   Genes: k141_3_27

76. Riboflavin synthase, EC 2.5.1.78, 2.5.1.9
   4-(1-D-Ribitylamino)-5-aminouracil + 3,4-dihydroxy-2-butanone 4-phosphate → 6,7-Dimethyl-8-(1-D-ribityl)lumazine + 2 H2O + Phosphate  (cytosol)
   Genes: k141_164_182 or k141_89_6 or (k141_164_182 and k141_89_6)

77. Riboflavin synthase, EC 2.5.1.9
   2 6,7-Dimethyl-8-(1-D-ribityl)lumazine → 4-(1-D-Ribitylamino)-5-aminouracil + Riboflavin C17H20N4O6  (cytosol)
   Genes: k141_164_182 or k141_89_6 or (k141_164_182 and k141_89_6)

78. Riboflavin kinase, EC 2.7.1.26
   ATP + Riboflavin C17H20N4O6 → ADP + FMN C17H19N4O9P + H+  (cytosol)
   Genes: k141_8_94

79. FMN adenylyltransferase, EC 2.7.7.2
   ATP + FMN C17H19N4O9P + H+ → FAD + Diphosphate  (cytosol)
   Genes: k141_8_94

80. FMN reductase, EC 1.5.1.-, 1.5.1.36, 1.5.1.39, 1.5.1.41, 1.5.1.42
   FMN C17H19N4O9P + H+ + NADH → Reduced FMN + NAD+  (cytosol)
   Genes: k141_144_62

81. FMN reductase, EC 1.5.1.-, 1.5.1.38, 1.5.1.39
   FMN C17H19N4O9P + H+ + NADPH → Reduced FMN + NADP+  (cytosol)
   Genes: k141_144_62

82. Erythrose 4-phosphate dehydrogenase, EC 1.2.1.72
   D-Erythrose 4-phosphate + H2O + NAD+ ⇌ 4-Phospho-D-erythronate + 2 H+ + NADH  (cytosol)
   Genes: k141_89_103

83. Erythronate 4-phosphate (4per) dehydrogenase, EC 1.1.1.290
   4-Phospho-D-erythronate + NAD+ ⇌ H+ + NADH + 2-Oxo-3-hydroxy-4-phosphobutanoate  (cytosol)
   Genes: k141_144_142 or k141_25_6

84. GDP diphosphokinase, EC 2.7.6.5
   ATP + GDP → AMP + H+ + Guanosine 3',5'-bis(diphosphate)  (cytosol)
   Genes: k141_138_94

85. Guanosine-3',5'-bis(diphosphate) 3'-diphosphatase, EC 3.1.7.2
   H2O + Guanosine 3',5'-bis(diphosphate) → GDP + Diphosphate  (cytosol)
   Genes: k141_138_94 or k141_4_57

86. Glutathione oxidoreductase, EC 1.8.1.7
   Oxidized glutathione + H+ + NADPH ⇌ 2 Reduced glutathione + NADP+  (cytosol)

87. Glutathione hydralase (periplasmic), EC 3.4.19.13
   Reduced glutathione + H2O → Cys Gly + L-Glutamate  (periplasm)

88. GTP cyclohydrolase I, EC 3.5.4.16
   GTP + H2O → 2-Amino-4-hydroxy-6-(erythro-1,2,3-trihydroxypropyl)dihydropteridine triphosphate + Formate + H+  (cytosol)
   Genes: k141_67_16

89. Dihydroneopterin triphosphate pyrophosphatase, EC 3.6.1.67
   2-Amino-4-hydroxy-6-(erythro-1,2,3-trihydroxypropyl)dihydropteridine triphosphate + H2O → Dihydroneopterin monophosphate + H+ + Diphosphate  (cytosol)
   Genes: k141_144_222 or k141_84_65

90. Dihydroneopterin monophosphate dephosphorylase, EC 3.6.1.-
   Dihydroneopterin monophosphate + H2O → Dihydroneopterin + Phosphate  (cytosol)
   Genes: k141_144_222 or k141_144_71 or k141_84_41 or k141_84_65

91. Dihydroneopterin aldolase reversible, EC 4.1.2.25
   Dihydroneopterin ⇌ 6-hydroxymethyl dihydropterin + Glycolaldehyde  (cytosol)

92. 6-hydroxymethyl-dihydropterin pyrophosphokinase, EC 2.7.6.3
   6-hydroxymethyl dihydropterin + ATP → 6-hydroxymethyl-dihydropterin pyrophosphate + AMP + H+  (cytosol)
   Genes: k141_80_300

93. GTP cyclohydrolase II (25drapp), EC 3.5.4.25
   GTP + 3 H2O → 2,5-Diamino-6-(ribosylamino)-4-(3H)-pyrimidinone 5'-phosphate + Formate + 2 H+ + Diphosphate  (cytosol)
   Genes: k141_3_27

94. Diaminohydroxyphosphoribosylaminopryrimidine deaminase (25drapp), EC 3.5.4.26
   2,5-Diamino-6-(ribosylamino)-4-(3H)-pyrimidinone 5'-phosphate + H2O + H+ → 5-Amino-6-(5'-phosphoribosylamino)uracil + Ammonium  (cytosol)
   Genes: k141_55_8

95. 5-amino-6-(5-phosphoribosylamino)uracil reductase, EC 1.1.1.193
   5-Amino-6-(5'-phosphoribosylamino)uracil + H+ + NADPH → 5-Amino-6-(5'-phosphoribitylamino)uracil + NADP+  (cytosol)
   Genes: k141_55_8

96. Pyrimidine phosphatase, EC 3.1.3.-, 3.1.3.104
   5-Amino-6-(5'-phosphoribitylamino)uracil + H2O → 4-(1-D-Ribitylamino)-5-aminouracil + Phosphate  (cytosol)
   Genes: k141_164_182 and k141_89_6

97. GTP diphosphokinase, EC 2.7.6.5
   ATP + GTP → AMP + Guanosine 3'-diphosphate 5'-triphosphate + H+  (cytosol)
   Genes: k141_138_94 or k141_80_140

98. Guanosine 3'-diphosphate 5'-triphosphate 3'-diphosphatase, EC 3.1.7.2
   Guanosine 3'-diphosphate 5'-triphosphate + H2O → GTP + Diphosphate  (cytosol)
   Genes: k141_138_94 or k141_4_57

99. Hydroxymethylpyrimidine kinase (ATP), EC 2.7.1.49
   4-Amino-5-hydroxymethyl-2-methylpyrimidine + ATP → 4-Amino-2-methyl-5-phosphomethylpyrimidine + ADP + H+  (cytosol)
   Genes: k141_89_256

100. Isochorismate synthase, EC 5.4.4.2
   Chorismate ⇌ Isochorismate  (cytosol)
   Genes: k141_144_37 or k141_84_21 or k141_84_61

101. Lipoate-ATP adenylate transferase, EC 2.7.7.63, 6.3.1.20
   ATP + Lipoate + H+ → Lipoyl-AMP + Diphosphate  (cytosol)
   Genes: k141_144_232

102. Lipoyl-adenylate protein ligase
   Lipoyl-AMP → AMP + Lipoate (protein bound)  (cytosol)
   Genes: k141_144_232

103. L threonine kinase, EC 2.7.1.177
   ATP + L-Threonine → ADP + H+ + L-Threonine O-3-phosphate  (cytosol)
   Genes: k141_89_208

104. L threonine phosphate decarboxylase, EC 4.1.1.81
   H+ + L-Threonine O-3-phosphate → D-1-Aminopropan-2-ol O-phosphate + CO2  (cytosol)
   Genes: k141_80_134 or k141_81_151 or k141_89_187

105. 3-methyl-2-oxobutanoate hydroxymethyltransferase, EC 2.1.2.11
   3-Methyl-2-oxobutanoate + H2O + 5,10-Methylenetetrahydrofolate → 2-Dehydropantoate + 5,6,7,8-Tetrahydrofolate  (cytosol)
   Genes: k141_49_106

106. 2-dehydropantoate 2-reductase, EC 1.1.1.169
   2-Dehydropantoate + H+ + NADPH → NADP+ + (R)-Pantoate  (cytosol)
   Genes: k141_49_44 or k141_80_203

107. NAD diphosphatase, EC 3.6.1.22, 3.6.1.9
   H2O + NAD+ → AMP + 2 H+ + NMN  (cytosol)
   Genes: k141_144_152 or k141_173_15 or k141_27_9 or k141_84_45

108. Nicotinamide-nucleotide adenylyltransferase, EC 2.7.7.1, 2.7.7.18
   ATP + H+ + NMN → NAD+ + Diphosphate  (cytosol)
   Genes: k141_81_48

109. Nicotinamide-nucleotide amidase, EC 3.5.1.42
   H2O + NMN → Ammonium + Nicotinate D-ribonucleotide  (cytosol)
   Genes: k141_49_117

110. NAD kinase, EC 2.7.1.23
   ATP + NAD+ → ADP + H+ + NADP+  (cytosol)
   Genes: k141_81_88

111. NAD synthase (nh3), EC 6.3.1.5, 6.3.5.1
   ATP + Deamino-NAD+ + Ammonium → AMP + H+ + NAD+ + Diphosphate  (cytosol)
   Genes: k141_84_68

112. Uroporphyrinogen-III synthase, EC 4.2.1.75
   Hydroxymethylbilane → H2O + Uroporphyrinogen III  (cytosol)
   Genes: k141_84_180

113. Uroporphyrinogen methyltransferase, EC 2.1.1.107
   2 S-Adenosyl-L-methionine + Uroporphyrinogen III → 2 S-Adenosyl-L-homocysteine + Dihydrosirohydrochlorin + H+  (cytosol)
   Genes: k141_84_178 or k141_84_180

114. Sirohydrochlorin dehydrogenase (NAD), EC 1.3.1.76
   Dihydrosirohydrochlorin + NAD+ → H+ + NADH + Sirohydrochlorin  (cytosol)
   Genes: k141_84_171 or k141_84_178

115. Sirohydrochlorin ferrochelatase, EC 4.99.1.4
   Fe2+ + Sirohydrochlorin → 3 H+ + Siroheme  (cytosol)
   Genes: k141_84_178

116. Uroporphyrinogen decarboxylase (uroporphyrinogen III), EC 4.1.1.37
   4 H+ + Uroporphyrinogen III → 4 CO2 + Coproporphyrinogen III  (cytosol)

117. Coproporphyrinogen oxidase (O2 required), EC 1.3.3.3
   Coproporphyrinogen III + 2 H+ + O2 → 2 CO2 + 2 H2O + Protoporphyrinogen IX  (cytosol)
   Genes: k141_86_23

118. Protoporphyrinogen oxidase (aerobic), EC 1.3.3.4
   1.5 O2 + Protoporphyrinogen IX → 3 H2O + Protoporphyrin  (cytosol)
   Genes: k141_93_4

119. Ferrochelatase, EC 4.99.1.1
   Fe2+ + Protoporphyrin → 2 H+ + Protoheme  (cytosol)

120. Oxygen Independent coproporphyrinogen-III oxidase, EC 1.3.98.3, 1.3.99.22
   2 S-Adenosyl-L-methionine + Coproporphyrinogen III → 2 CO2 + 2 5'-Deoxyadenosine + 2 L-Methionine + Protoporphyrinogen IX  (cytosol)
   Genes: k141_4_100 or k141_86_23

Subsystem: Cofactor and Prosthetic Group Biosynthesis